A KEGG organism pathway
Organism: Roseburia intestinalis M50/1 (Prokaryotes > Bacteria > Clostridia > Roseburia)
Derived from the reference map by orthology, which does not show that the pathway is active here.

[Reaction sequence 1]
1. alpha-D-Glucose => alpha-D-Glucose 6-phosphate. ATP + alpha-D-Glucose <=> ADP + alpha-D-Glucose 6-phosphate (R01786, EC 2.7.1.2). Catalysed by glucokinase: ROI_01310, ROI_01400.
2. alpha-D-Glucose 6-phosphate <=> D-Fructose 6-phosphate (R13199, EC 5.3.1.9). Catalysed by glucose-6-phosphate isomerase: ROI_06920.
3. D-Fructose 6-phosphate => D-Fructose 1,6-bisphosphate. ATP + D-Fructose 6-phosphate <=> ADP + D-Fructose 1,6-bisphosphate (R00756, EC 2.7.1.11). Catalysed by 6-phosphofructokinase 1: ROI_37250; ATP-dependent phosphofructokinase / diphosphate-dependent phosphofructokinase: ROI_40970.
4. D-Fructose 1,6-bisphosphate <=> Glycerone phosphate + D-Glyceraldehyde 3-phosphate (R01068, EC 4.1.2.13). Catalysed by fructose-bisphosphate aldolase, class II: ROI_30080.
5. Glycerone phosphate <=> D-Glyceraldehyde 3-phosphate. D-Glyceraldehyde 3-phosphate <=> Glycerone phosphate (R01015, EC 5.3.1.1). Catalysed by triosephosphate isomerase (TIM): ROI_38920.
6. D-Glyceraldehyde 3-phosphate <=> 3-Phospho-D-glyceroyl phosphate. D-Glyceraldehyde 3-phosphate + Orthophosphate + NAD+ <=> 3-Phospho-D-glyceroyl phosphate + NADH + H+ (R01061, EC 1.2.1.12). Catalysed by glyceraldehyde 3-phosphate dehydrogenase (phosphorylating): ROI_38900.
7. 3-Phospho-D-glyceroyl phosphate <=> 3-Phospho-D-glycerate. ATP + 3-Phospho-D-glycerate <=> ADP + 3-Phospho-D-glyceroyl phosphate (R01512, EC 2.7.2.3). Catalysed by phosphoglycerate kinase: ROI_38910.
8. 3-Phospho-D-glycerate <=> 2-Phospho-D-glycerate. 2-Phospho-D-glycerate <=> 3-Phospho-D-glycerate (R01518, EC 5.4.2.11, 5.4.2.12). Catalysed by 2,3-bisphosphoglycerate-dependent phosphoglycerate mutase: ROI_32090; 2,3-bisphosphoglycerate-independent phosphoglycerate mutase: ROI_38940.
9. 2-Phospho-D-glycerate <=> Phosphoenolpyruvate. 2-Phospho-D-glycerate <=> Phosphoenolpyruvate + H2O (R00658, EC 4.2.1.11). Catalysed by enolase 1/2/3: ROI_15370, ROI_38650.
10. Phosphoenolpyruvate => Pyruvate. ATP + Pyruvate <=> ADP + Phosphoenolpyruvate (R00200, EC 2.7.1.40). Catalysed by pyruvate kinase: ROI_29080.

[Reaction sequence 2]
1. D-Fructose 6-phosphate + D-Glyceraldehyde 3-phosphate <=> D-Erythrose 4-phosphate + D-Xylulose 5-phosphate (R01067, EC 2.2.1.1). Catalysed by transketolase: ROI_39030, ROI_39040, ROI_41370, ROI_41380.
2. D-Erythrose 4-phosphate + D-Fructose 6-phosphate <=> Sedoheptulose 7-phosphate + D-Glyceraldehyde 3-phosphate. Sedoheptulose 7-phosphate + D-Glyceraldehyde 3-phosphate <=> D-Erythrose 4-phosphate + D-Fructose 6-phosphate (R08575, EC 2.2.1.2). Catalysed by transaldolase: ROI_39020.
3. Sedoheptulose 7-phosphate + D-Glyceraldehyde 3-phosphate <=> D-Ribose 5-phosphate + D-Xylulose 5-phosphate (R01641, EC 2.2.1.1). Catalysed by transketolase: ROI_39030, ROI_39040, ROI_41370, ROI_41380.
4. D-Xylulose 5-phosphate <=> D-Ribulose 5-phosphate. D-Ribulose 5-phosphate <=> D-Xylulose 5-phosphate (R01529, EC 5.1.3.1). Catalysed by ribulose-phosphate 3-epimerase: ROI_28050.
5. D-Ribulose 5-phosphate <=> D-Ribose 5-phosphate. D-Ribose 5-phosphate <=> D-Ribulose 5-phosphate (R01056, EC 5.3.1.6). Catalysed by ribose 5-phosphate isomerase B: ROI_27940.

[Reaction sequence 3]
1. 3-Phospho-D-glycerate => 3-Phosphonooxypyruvate. 3-Phospho-D-glycerate + NAD+ <=> 3-Phosphonooxypyruvate + NADH + H+ (R01513, EC 1.1.1.95). Catalysed by D-3-phosphoglycerate dehydrogenase / 2-oxoglutarate reductase: ROI_13150.
2. 3-Phosphonooxypyruvate => O-Phospho-L-serine. O-Phospho-L-serine + 2-Oxoglutarate <=> 3-Phosphonooxypyruvate + L-Glutamate (R04173, EC 2.6.1.52). Catalysed by phosphoserine aminotransferase: ROI_13140.
3. O-Phospho-L-serine => L-Serine. O-Phospho-L-serine + H2O <=> L-Serine + Orthophosphate (R00582, EC 3.1.3.3). Catalysed by phosphoserine / homoserine phosphotransferase: ROI_10740.

[Reaction sequence 4]
1. Oxaloacetate + Acetyl-CoA <=> Citrate. Citrate + CoA <=> Acetyl-CoA + H2O + Oxaloacetate (R00351, EC 2.3.3.1, 2.3.3.3). Catalysed by citrate synthase: ROI_05900, ROI_22180, ROI_26170; citrate (Re)-synthase: ROI_22460.
2. Citrate => Isocitrate. Citrate <=> cis-Aconitate + H2O (R01325, EC 4.2.1.3). Catalysed by aconitate hydratase: ROI_34560. Then: Isocitrate <=> cis-Aconitate + H2O (R01900, EC 4.2.1.3). Catalysed by aconitate hydratase: ROI_34560. Alternatively: Citrate <=> Isocitrate (R01324, EC 4.2.1.3). Catalysed by aconitate hydratase: ROI_34560.
3. Isocitrate => 2-Oxoglutarate. Isocitrate + NADP+ <=> Oxalosuccinate + NADPH + H+ (R01899, EC 1.1.1.42). Catalysed by isocitrate dehydrogenase: ROI_22480. Then: Oxalosuccinate <=> 2-Oxoglutarate + CO2 (R00268, EC 1.1.1.42). Catalysed by isocitrate dehydrogenase: ROI_22480. Alternatively: Isocitrate + NADP+ <=> 2-Oxoglutarate + CO2 + NADPH + H+ (R00267, EC 1.1.1.42). Catalysed by isocitrate dehydrogenase: ROI_22480.

[Reaction sequence 5]
1. Acetyl-CoA <=> Acetyl phosphate. Acetyl-CoA + Orthophosphate <=> CoA + Acetyl phosphate (R00230, EC 2.3.1.8). Catalysed by phosphate acetyltransferase: ROI_40930.
2. Acetyl phosphate <=> Acetate. ATP + Acetate <=> ADP + Acetyl phosphate (R00315, EC 2.7.2.1). Catalysed by acetate kinase: ROI_10470.

[Reaction sequence 6 (genes listed for only part of it)]
1. D-Gluconic acid => 2-Dehydro-3-deoxy-D-gluconate. Reaction R01538. No gene is listed for this step.
2. 2-Dehydro-3-deoxy-D-gluconate => 2-Dehydro-3-deoxy-6-phospho-D-gluconate. ATP + 2-Dehydro-3-deoxy-D-gluconate <=> ADP + 2-Dehydro-3-deoxy-6-phospho-D-gluconate (R01541, EC 2.7.1.45). Catalysed by 2-dehydro-3-deoxygluconokinase: ROI_08940, ROI_08950.
3. 2-Dehydro-3-deoxy-6-phospho-D-gluconate <=> D-Glyceraldehyde 3-phosphate + Pyruvate (R05605, EC 4.1.2.14). Catalysed by 2-dehydro-3-deoxyphosphogluconate aldolase / (4S)-4-hydroxy-2-oxoglutarate aldolase: ROI_35560.
4. D-Glyceraldehyde 3-phosphate <=> 3-Phospho-D-glyceroyl phosphate. Reaction R01061 (ROI_38900), as in step 6 of reaction sequence 1.
5. 3-Phospho-D-glyceroyl phosphate <=> 3-Phospho-D-glycerate. Reaction R01512 (ROI_38910), as in step 7 of reaction sequence 1.

[Further reactions]
* Fumarate <=> (S)-Malate. (S)-Malate <=> Fumarate + H2O (R01082, EC 4.2.1.2). Catalysed by fumarate hydratase subunit alpha: ROI_32300; fumarate hydratase subunit beta: ROI_32280.
* Crotonoyl-CoA <=> (S)-3-Hydroxybutanoyl-CoA. (S)-3-Hydroxybutanoyl-CoA <=> Crotonoyl-CoA + H2O (R03026, EC 4.2.1.150). Catalysed by short-chain-enoyl-CoA hydratase: ROI_08630.
* Acetoacetyl-CoA <=> Acetyl-CoA. 2 Acetyl-CoA <=> CoA + Acetoacetyl-CoA (R00238, EC 2.3.1.9). Catalysed by acetyl-CoA C-acetyltransferase: ROI_30650.
* Acetyl-CoA <=> Pyruvate. 2 Reduced ferredoxin + Acetyl-CoA + CO2 + 2 H+ <=> 2 Oxidized ferredoxin + Pyruvate + CoA (R01196, EC 1.2.7.1). Catalysed by pyruvate ferredoxin oxidoreductase alpha subunit: ROI_40260; pyruvate ferredoxin oxidoreductase gamma subunit: ROI_40270; pyruvate-ferredoxin/flavodoxin oxidoreductase: ROI_19110.
* D-Erythrose 4-phosphate + Glycerone phosphate => Sedoheptulose 1,7-bisphosphate. Sedoheptulose 1,7-bisphosphate <=> Glycerone phosphate + D-Erythrose 4-phosphate (R01829, EC 4.1.2.13). Catalysed by fructose-bisphosphate aldolase, class II: ROI_30080.
* Acetyl-CoA <=> Pyruvate. Pyruvate + CoA + Oxidized flavodoxin <=> Acetyl-CoA + CO2 + Reduced flavodoxin (R10866, EC 1.2.8.1). Catalysed by pyruvate-ferredoxin/flavodoxin oxidoreductase: ROI_19110.
* Pyruvate => Phosphoenolpyruvate. ATP + Pyruvate + Orthophosphate <=> AMP + Phosphoenolpyruvate + Diphosphate (R00206, EC 2.7.9.1). Catalysed by pyruvate, orthophosphate dikinase: ROI_19500.
* Glycine => L-Serine. 5,10-Methylenetetrahydrofolate + Glycine + H2O <=> Tetrahydrofolate + L-Serine (R00945, EC 2.1.2.1). Catalysed by glycine hydroxymethyltransferase: ROI_00800.
* D-Glucono-1,5-lactone 6-phosphate => 6-Phospho-D-gluconate. D-Glucono-1,5-lactone 6-phosphate + H2O <=> 6-Phospho-D-gluconate (R02035, EC 3.1.1.31). Catalysed by 6-phosphogluconolactonase: ROI_10960.
* (S)-Malate <=> Pyruvate. (S)-Malate + NAD+ <=> Pyruvate + CO2 + NADH + H+ (R00214, EC 1.1.1.38). Catalysed by malate dehydrogenase (oxaloacetate-decarboxylating): ROI_11900.
* Formate + Tetrahydrofolate => 10-Formyltetrahydrofolate. Tetrahydrofolate + Formate + ATP <=> ADP + Orthophosphate + 10-Formyltetrahydrofolate (R00943, EC 6.3.4.3). Catalysed by formate--tetrahydrofolate ligase: ROI_22590.
* 10-Formyltetrahydrofolate => 5,10-Methenyltetrahydrofolate. 5,10-Methenyltetrahydrofolate + H2O <=> 10-Formyltetrahydrofolate + H+ (R01655, EC 3.5.4.9). Catalysed by methylenetetrahydrofolate dehydrogenase (NADP+) / methenyltetrahydrofolate cyclohydrolase: ROI_36400; methenyltetrahydrofolate cyclohydrolase: ROI_36410.
* 5,10-Methenyltetrahydrofolate => 5,10-Methylenetetrahydrofolate. 5,10-Methylenetetrahydrofolate + NADP+ <=> 5,10-Methenyltetrahydrofolate + NADPH (R01220, EC 1.5.1.5). Catalysed by methylenetetrahydrofolate dehydrogenase (NADP+) / methenyltetrahydrofolate cyclohydrolase: ROI_36400.
* 5,10-Methylenetetrahydrofolate => 5-Methyltetrahydrofolate. 5-Methyltetrahydrofolate + NAD+ <=> 5,10-Methylenetetrahydrofolate + NADH + H+ (R07168, EC 1.5.1.54). Catalysed by methylenetetrahydrofolate reductase (NADH): ROI_27200.
* Propanoyl-CoA => Propenoyl-CoA. Electron-transferring flavoprotein + Propanoyl-CoA <=> Reduced electron-transferring flavoprotein + Propenoyl-CoA (R04432, EC 1.3.8.1). Catalysed by butyryl-CoA dehydrogenase: ROI_30670.
* Oxaloacetate => Phosphoenolpyruvate. ATP + Oxaloacetate <=> ADP + Phosphoenolpyruvate + CO2 (R00341, EC 4.1.1.49). Catalysed by phosphoenolpyruvate carboxykinase (ATP): ROI_22220.
* O-Acetyl-L-serine + Hydrogen sulfide => L-Cysteine. O-Acetyl-L-serine + Hydrogen sulfide <=> L-Cysteine + Acetate (R00897, EC 2.5.1.47). Catalysed by cysteine synthase: ROI_02290.
* D-Ribose 5-phosphate <=> 5-Phospho-alpha-D-ribose 1-diphosphate. ATP + D-Ribose 5-phosphate <=> AMP + 5-Phospho-alpha-D-ribose 1-diphosphate (R01049, EC 2.7.6.1). Catalysed by ribose-phosphate pyrophosphokinase: ROI_15520.
* Butanoyl-CoA => Crotonoyl-CoA. Butanoyl-CoA + FAD <=> FADH2 + Crotonoyl-CoA (R01175, EC 1.3.8.1). Catalysed by butyryl-CoA dehydrogenase: ROI_30670.
* (S)-3-Hydroxybutanoyl-CoA <=> Acetoacetyl-CoA. (S)-3-Hydroxybutanoyl-CoA + NADP+ <=> Acetoacetyl-CoA + NADPH + H+ (R01976, EC 1.1.1.157). Catalysed by 3-hydroxybutyryl-CoA dehydrogenase: ROI_30660.
* alpha-D-Glucose 6-phosphate <=> beta-D-Fructose 6-phosphate (R02740, EC 5.3.1.9). Catalysed by glucose-6-phosphate isomerase: ROI_06920.
* L-Serine => Ammonia + Pyruvate. L-Serine <=> Pyruvate + Ammonia (R00220, EC 4.3.1.17, 4.3.1.19). Catalysed by L-serine dehydratase: ROI_02610, ROI_02620; threonine dehydratase: ROI_10560.
* Ammonia => Carbamoyl phosphate. ATP + Ammonia + HCO3- <=> ADP + Carbamoyl phosphate + H2O (R00150, EC 2.7.2.2). Catalysed by carbamate kinase: ROI_29070.

The pathway described above: Carbon metabolism - Roseburia intestinalis M50/1
KEGG pathway rim01200
Class: Pathway map

Carbon metabolism is the most basic aspect of life. This map presents an overall view of central carbon metabolism, where the number of carbons is shown for each compound denoted by a circle, excluding a cofactor (CoA, CoM, THF, or THMPT) that is replaced by an asterisk. The map contains carbon utilization pathways of glycolysis (map00010), pentose phosphate pathway (map00030), and citrate cycle (map00020), and six known carbon fixation pathways (map00710 and map00720) as well as some pathways of methane metabolism (map00680). The six carbon fixation pathways are: (1) reductive pentose phosphate cycle (Calvin cycle) in plants and cyanobacteria that perform oxygenic photosynthesis, (2) reductive citrate cycle in photosynthetic green sulfur bacteria and some chemolithoautotrophs, (3) 3-hydroxypropionate bi-cycle in photosynthetic green nonsulfur bacteria, two variants of 4-hydroxybutyrate pathways in Crenarchaeota called (4) hydroxypropionate-hydroxybutyrate cycle and (5) dicarboxylate-hydroxybutyrate cycle, and (6) reductive acetyl-CoA pathway in methanogenic bacteria.

[Modules complete in this genome]
* Serine biosynthesis, glycerate-3P => serine (M00020)
* Citrate cycle, first carbon oxidation, oxaloacetate => 2-oxoglutarate (M00010)
* Glycolysis, core module involving three-carbon compounds (M00002)
* PRPP biosynthesis, ribose-5P => PRPP (M00005)
* Glycolysis (Embden-Meyerhof pathway), glucose => pyruvate (M00001)
* Pentose phosphate pathway, non-oxidative phase, fructose-6P => ribose-5P (M00007)
* Phosphate acetyltransferase-acetate kinase pathway, acetyl-CoA => acetate (M00579)
* Pyruvate oxidation, pyruvate => acetyl-CoA (M00307)
